Phenylobacterium-zucineum (paromita98/RECONSTRUCTION-OF-GENOME-SCALE-METABOLIC-MODEL): menaquinol-4 biosynthesis I
Organism: Phenylobacterium zucineum
3 reactions and 1 gene.

1. rxn04674 (rxn04674_c0), EC 2.1.1.163
   S-Adenosyl-L-methionine + Demethylphylloquinone -> H+ + S-Adenosyl-homocysteine + Vitamin K1  (cytosol)
   Genes: NC_011144_1_3879271_3878531

2. S-adenosylmethione:2-demthylmenaquinole methyltransferase (menaquinone 8) (rxn08130_c0), EC 2.1.1.163
   S-Adenosyl-L-methionine + 2-Demethylmenaquinol 8 -> H+ + S-Adenosyl-homocysteine + Menaquinol 8  (cytosol)
   Genes: NC_011144_1_3879271_3878531

3. RXN-9220 (rxn25456_c0), EC 2.1.1.163
   S-Adenosyl-L-methionine + 2-[(2E,6E,10E,14E,18E)-3,7,11,15,19,23-hexamethyltetracosa-2,6,10,14,18,22-hexaen-1-yl]naphthalene-1,4-diol -> H+ + S-Adenosyl-homocysteine + Menaquinol6  (cytosol)
   Genes: NC_011144_1_3879271_3878531